Lysine metabolism in Shigella flexneri VA 6
Subsystem of AGORA2 Shigella flexneri VA 6, a genome-scale metabolic model of Shigella flexneri VA 6, version 2.01. It holds 10 reactions and 11 genes.

- L-Aspartate 4-semialdehyde + Pyruvate <-> 4-hydroxy-tetrahydrodipicolinate + Water + proton in the cytosol. 4-hydroxy-tetrahydrodipicolinate synthase, encoded by 766145.3.3325.peg.
- 4-hydroxy-tetrahydrodipicolinate + proton + Nicotinamide adenine dinucleotide - reduced <-> Water + Nicotinamide adenine dinucleotide + 2,3,4,5-Tetrahydrodipicolinate in the cytosol. 4-hydroxy-tetrahydrodipicolinate reductase, encoded by 766145.3.365.peg.
- Water + Succinyl-CoA + 2,3,4,5-Tetrahydrodipicolinate -> Coenzyme A + N-Succinyl-2-L-amino-6-oxoheptanedioate in the cytosol. tetrahydrodipicolinate succinylase (EC 2.3.1.117), encoded by 766145.3.501.peg. MetaNetX MNXR5036.
- 2-Oxoglutarate + N-Succinyl-LL-2,6-diaminoheptanedioate <-> L-glutamate + N-Succinyl-2-L-amino-6-oxoheptanedioate in the cytosol. succinyldiaminopimelate transaminase (EC 2.6.1.17), encoded by 766145.3.5035_8.peg. MetaNetX MNXR32377.
- Water + N6-Acetyl-LL-2,6-diaminoheptanedioate <-> LL-2,6-Diaminoheptanedioate + Acetate in the cytosol. N-acetyl-L,L-diaminopimelate deacetylase (EC 3.5.1.47), encoded by 766145.3.4467_17.peg. MetaNetX MNXR6536.
- LL-2,6-Diaminoheptanedioate <-> meso-2,6-Diaminoheptanedioate in the cytosol. diaminopimelate epimerase (EC 5.1.1.7), encoded by SFVA6_RS02615. MetaNetX MNXR1432.
- meso-2,6-Diaminoheptanedioate + proton -> Carbon dioxide + L-lysine in the cytosol. diaminopimelate decarboxylase (EC 4.1.1.20), encoded by 766145.3.3006_21.peg or 766145.3.4447_22.peg. MetaNetX MNXR1430.
- L-lysine <-> (3S)-3,6-Diaminohexanoate in the cytosol. Lysine 2,3-aminomutase (EC 5.4.3.2), encoded by SFVA6_RS20195. MetaNetX MNXR3345.
- proton + L-lysine -> 1,5-Diaminopentane + Carbon dioxide in the cytosol. lysine decarboxylase (EC 4.1.1.18), encoded by SFVA6_RS18505. MetaNetX MNXR3346.
- Water + N-Succinyl-LL-2,6-diaminoheptanedioate -> LL-2,6-Diaminoheptanedioate + Succinate in the cytosol. succinyl-diaminopimelate desuccinylase (EC 3.5.1.18), encoded by 766145.3.3318.peg. MetaNetX MNXR4792.

Genes: 766145.3.365.peg, 766145.3.3325.peg, 766145.3.4467_17.peg, 766145.3.3006_21.peg, 766145.3.4447_22.peg, SFVA6_RS02615, SFVA6_RS20195, SFVA6_RS18505, 766145.3.3318.peg, 766145.3.5035_8.peg, 766145.3.501.peg